1502.338 (emmamglass/PATHGENN): Fructose and mannose metabolism
Organism: Clostridium perfringens
15 reactions and 33 genes.
The model file names no subsystems; reactions are grouped by the subsystem or pathway that their identifiers have in BiGG, VMH, KEGG or MetaCyc, so a group may be only a fragment of its pathway.
The model names genes by KEGG entries, such as cpe:CPE2198. These are probably homologs, not this organism's own genes.

1. D-Allose-6-Phosphate Aldose-Ketose-Isomerase (rxn08113_c), EC 5.3.1.-
   D-Allose 6-phosphate ⇌ Allulose 6-phosphate  (cytosol)
   Genes: cpe:CPE2198 or pcay:FRD00_24375

2. Protein-N(pai)-phosphohistidine:sugar N(pai)-phosphotransferase (rxn15351_c), EC 2.7.1.69
   beta-D-Mannose + Protein N-pros-phosphohistidine ⇌ D-mannose-6-phosphate + Protein histidine  (cytosol)
   Genes: lzh:D1B17_12095 or cpf:CPF_0818 or cpf:CPF_2968 or cpe:CPE2630 or cpe:CPE0323 or cpe:CPE2629 or cpe:CPE0822 or cpe:CPE0322 or cpf:CPF_0820 or cpf:CPF_2967 or cpe:CPE0320

3. D-mannose-6-phosphate aldose-ketose-isomerase (rxn32684_c), EC 5.3.1.8
   D-mannose-6-phosphate ⇌ 6-O-phosphonato-beta-D-fructofuranose  (cytosol)
   Genes: cpe:CPE1187

4. Diphosphate:Beta-D-Fructose-6-Phosphate 1-Phosphotransferase (rxn15298_c), EC 2.7.1.90
   PPi + 6-O-phosphonato-beta-D-fructofuranose ⇌ 1,6-di-O-phosphonato-beta-D-fructofuranose + Phosphate + H+  (cytosol)
   Genes: cpr:CPR_1446 or cpe:CPE1185

5. ATP:D-fructose 6-phosphotransferase (rxn32658_c), EC 2.7.1.1, 2.7.1.4
   ATP + D-Fructose ⇌ ADP + H+ + 6-O-phosphonato-beta-D-fructofuranose  (cytosol)
   Genes: cpr:CPR_1510

6. Protein-N(pai)-phosphohistidine:sugar N(pai)-phosphotransferase (rxn06224_c), EC 2.7.1.69
   D-Mannitol + Protein N-pros-phosphohistidine ⇌ 1-O-phosphonato-D-mannitol + Protein histidine  (cytosol)
   Genes: dat:HRM2_08670

7. Protein-N(pai)-phosphohistidine:sugar N(pai)-phosphotransferase (rxn06348_c), EC 2.7.1.69
   D-Fructose + Protein N-pros-phosphohistidine ⇌ D-fructose-1-phosphate + Protein histidine  (cytosol)
   Genes: mhaq:WC39_04125 or cpe:CPE0584 or bto:WQG_5350

8. D-Fructose 1-phosphate D-glyceraldehyde-3-phosphate-lyase (rxn38459_c), EC 4.1.2.13
   D-fructose-1-phosphate ⇌ Glycerone-phosphate + D-Glyceraldehyde  (cytosol)
   Genes: cpe:CPE0086 or cpe:CPE1350

9. L-Fuculose-1-Phosphate Lactaldehyde-Lyase (rxn31851_c), EC 4.1.2.17
   L-Fuculose1-phosphate ⇌ Glycerone-phosphate + L-Lactaldehyde  (cytosol)
   Genes: cpe:CPE0319

10. ATP:D-glyceraldehyde 3-phosphotransferase (rxn00780_c), EC 2.7.1.28
   D-Glyceraldehyde + ATP ⇌ ADP + H+ + Glyceraldehyde3-phosphate  (cytosol)
   Genes: cpf:CPF_0095

11. Fructose-1-Phosphate Kinase (rxn30019_c), EC 2.7.1.56
   ATP + D-fructose-1-phosphate ⇌ ADP + H+ + D-fructose-1,6-bisphosphate  (cytosol)
   Genes: cpe:CPE0585

12. L-Fucose Aldose-Ketose-Isomerase (rxn02263_c), EC 5.3.1.25, 5.3.1.3
   L-Fucose ⇌ L-Fuculose  (cytosol)
   Genes: cpe:CPE0318

13. ATP:L-fuculose 1-phosphotransferase (rxn02319_c), EC 2.7.1.51
   ATP + L-Fuculose ⇌ ADP + H+ + L-Fuculose1-phosphate  (cytosol)
   Genes: cpe:CPE0317

14. Mannose-1-Phosphate Guanylyltransferase (rxn33633_c), EC 2.7.7.13
   D-Mannose1-phosphate + GTP → PPi + GDP-mannose  (cytosol)
   Genes: cpf:CPF_2607 or cpr:CPR_2294 or roc:HF520_10720 or ful:C4N20_04100

15. beta-D-Fructan fructohydrolase (rxn15088_c), EC 3.2.1.80
   Levan + H2O ⇌ D-Fructose  (cytosol)
   Genes: cpat:CLPA_c07400

Genes: cpe:CPE2198, pcay:FRD00_24375, cpr:CPR_1446, cpe:CPE1185, cpf:CPF_0095, lzh:D1B17_12095, cpf:CPF_0818, cpf:CPF_2968, cpe:CPE2630, cpe:CPE0323, cpe:CPE2629, cpe:CPE0822, cpe:CPE0322, cpf:CPF_0820, cpf:CPF_2967, cpe:CPE0320, cpe:CPE0318, cpf:CPF_2607, cpr:CPR_2294, roc:HF520_10720, ful:C4N20_04100, dat:HRM2_08670, cpe:CPE0086, cpe:CPE1350, cpat:CLPA_c07400, cpe:CPE0585, cpe:CPE0319, cpe:CPE1187, cpr:CPR_1510, mhaq:WC39_04125, cpe:CPE0584, bto:WQG_5350, cpe:CPE0317